genome-scale metabolic model for Pseudomonas aeruginosa PAO1 (medeirosfilho1/Integration-paeruginosa): Histidine metabolism
Organism: Pseudomonas aeruginosa PAO1
21 reactions and 23 genes.

- ATP + PRPP -> PPi + Phosphoribosyl-ATP in the cytosol. 1-(5-Phospho-D-ribosyl)-ATP:pyrophosphate phosphoribosyl-transferase (EC 2.4.2.17), encoded by (hisG [PA4449]) or (PA4939). PROTEIN_ASSOCIATION: HisG or PA4939
PROTEIN_CLASS: 2.4.2.17
SOURCE: iMO1056|Opt208964
DGR: 17.21
DGR_ERROR: 2.96
KEGG: R01071
METACYC: ATPPHOSPHORIBOSYLTRANS-RXN.c
BIGG: ATPPRT|ATPPRTr|HIS1
IMO1056: ATPPRT
KEGG_PATHWAY: Histidine metabolism
METACYC_PATHWAY: Amino-Acid-Biosynthesis|Biosynthesis|HISTIDINE-SYN|HISTSYN-PWY|IND-AMINO-ACID-SYN|PRPP-PWY
MODELSEED_PATHWAY: Scenario:Histidine Biosynthesis/PRPP to Histidine and AICAR
REFERENCES: null
- H2O + Phosphoribosyl-ATP -> PPi + Phosphoribosyl-AMP in the cytosol. Phosphoribosyl-ATP pyrophosphohydrolase (EC 3.6.1.31), encoded by hisE [PA5067]. PROTEIN_ASSOCIATION: HisE
PROTEIN_CLASS: 3.6.1.31
SOURCE: iMO1056|Opt208964
DGR: -27.3
DGR_ERROR: 0.75
KEGG: R04035
METACYC: HISTPRATPHYD-RXN.c
BIGG: HIS4_1|PRATPP
IMO1056: PRATPP
KEGG_PATHWAY: Histidine metabolism
METACYC_PATHWAY: Amino-Acid-Biosynthesis|Biosynthesis|HISTIDINE-SYN|HISTSYN-PWY|IND-AMINO-ACID-SYN|PRPP-PWY
MODELSEED_PATHWAY: Scenario:Histidine Biosynthesis/PRPP to Histidine and AICAR
REFERENCES: null
- H2O + Phosphoribosyl-AMP <-> phosphoribosylformiminoaicar-phosphate in the cytosol. 1-(5-phospho-D-ribosyl)-AMP 1,6-hydrolase (EC 3.5.4.19), encoded by hisI [PA5066]. PROTEIN_ASSOCIATION: HisI
PROTEIN_CLASS: 3.5.4.19
SOURCE: iMO1056|Opt208964
DGR: 4.04
DGR_ERROR: 4.77
KEGG: R04037
METACYC: HISTCYCLOHYD-RXN.c
BIGG: HIS4_2|PRAMPC
IMO1056: PRAMPC
KEGG_PATHWAY: Histidine metabolism
METACYC_PATHWAY: Amino-Acid-Biosynthesis|Biosynthesis|HISTIDINE-SYN|HISTSYN-PWY|IND-AMINO-ACID-SYN|PRPP-PWY
MODELSEED_PATHWAY: Scenario:Histidine Biosynthesis/PRPP to Histidine and AICAR
REFERENCES: null
- phosphoribosylformiminoaicar-phosphate <-> phosphoribulosylformimino-AICAR-phosphate in the cytosol. N-(5'-Phospho-D-ribosylformimino)-5-amino-1- (EC 5.3.1.16), encoded by hisA [PA5141]. PROTEIN_ASSOCIATION: HisA
PROTEIN_CLASS: 5.3.1.16
SOURCE: iMO1056|Opt208964
DGR: 10.15
DGR_ERROR: 1.3
KEGG: R04640
METACYC: PRIBFAICARPISOM-RXN.c
BIGG: PRMICI|PRMICIi
IMO1056: PRMICIi
KEGG_PATHWAY: Histidine metabolism
METACYC_PATHWAY: Amino-Acid-Biosynthesis|Biosynthesis|HISTIDINE-SYN|HISTSYN-PWY|IND-AMINO-ACID-SYN|PRPP-PWY
MODELSEED_PATHWAY: Scenario:Histidine Biosynthesis/PRPP to Histidine and AICAR;Scenario:Tryptophan synthesis/Chorismate to Tryptophan
REFERENCES: null
- L-Glutamine + phosphoribulosylformimino-AICAR-phosphate -> L-Glutamate + H+ + D-erythro-imidazol-glycerol-phosphate + AICAR in the cytosol. Imidazole-glycerol-3-phosphate synthase (EC 2.4.2.-, 4.1.3.-, 4.3.2.10), encoded by (hisF2 [PA3151] and hisH2 [PA3152]) or (hisF1 [PA5140] and hisH1 [PA5142]). PROTEIN_ASSOCIATION: (HisF2 and HisH2) or (HisF1 and HisH1)
PROTEIN_CLASS: 2.4.2.-|4.1.3.-
SOURCE: iMO1056|Opt208964
DGR: -35.06
DGR_ERROR: 3.43
KEGG: R04558
METACYC: GLUTAMIDOTRANS-RXN.c
BIGG: IG3PS
IMO1056: IG3PS
KEGG_PATHWAY: Histidine metabolism
METACYC_PATHWAY: Amino-Acid-Biosynthesis|Biosynthesis|HISTIDINE-SYN|HISTSYN-PWY|IND-AMINO-ACID-SYN|PRPP-PWY
MODELSEED_PATHWAY: Scenario:Histidine Biosynthesis/PRPP to Histidine and AICAR
REFERENCES: null
- L-Glutamate + imidazole acetol-phosphate <-> 2-Oxoglutarate + L-histidinol-phosphate in the cytosol. 5-Amino-2-oxopentanoate:2-oxoglutarate aminotransferase (EC 2.6.1.9), encoded by (PA2531) or (hisC2 [PA3165]) or (hisC1 [PA4447]). PROTEIN_ASSOCIATION: PA2531 or HisC2 or HisC1
PROTEIN_CLASS: 2.6.1.9
SOURCE: iMO1056|Opt208964
DGR: -2.46
DGR_ERROR: 0.18
KEGG: R03243
METACYC: HISTAMINOTRANS-RXN.c
BIGG: HIS5|HSTPT|HSTPTr
IMO1056: HSTPT
KEGG_PATHWAY: Histidine metabolism
METACYC_PATHWAY: Amino-Acid-Biosynthesis|Biosynthesis|HISTIDINE-SYN|HISTSYN-PWY|IND-AMINO-ACID-SYN|PRPP-PWY
MODELSEED_PATHWAY: Scenario:Histidine Biosynthesis/PRPP to Histidine and AICAR
REFERENCES: null
- H2O + L-histidinol-phosphate -> Phosphate + H+ + L-Histidinol in the cytosol. L-Histidinol-phosphate phosphohydrolase (EC 3.1.3.15), encoded by PA0006. PROTEIN_ASSOCIATION: PA0006
PROTEIN_CLASS: 3.1.3.15
SOURCE: iMO1056|Opt208964
DGR: 7.21
DGR_ERROR: 0.74
KEGG: R03013
METACYC: HISTIDPHOS-RXN.c
BIGG: HIS2|HISTP
IMO1056: HISTP
KEGG_PATHWAY: Histidine metabolism
METACYC_PATHWAY: Amino-Acid-Biosynthesis|Biosynthesis|HISTIDINE-SYN|HISTSYN-PWY|IND-AMINO-ACID-SYN|PRPP-PWY
MODELSEED_PATHWAY: Scenario:Histidine Biosynthesis/PRPP to Histidine and AICAR
REFERENCES: null
- NAD + L-Histidinol <-> NADH + H+ + L-Histidinal in the cytosol. L-Histidinol:NAD+ oxidoreductase (EC 1.1.1.23), encoded by hisD [PA4448]. PROTEIN_ASSOCIATION: HisD
PROTEIN_CLASS: 1.1.1.23
SOURCE: Opt208964
DGR: 5.22
DGR_ERROR: 1.07
KEGG: R03012
METACYC: HISTOLDEHYD-RXN.c
BIGG: null
IMO1056: null
KEGG_PATHWAY: Histidine metabolism
METACYC_PATHWAY: Amino-Acid-Biosynthesis|Biosynthesis|HISTIDINE-SYN|HISTSYN-PWY|IND-AMINO-ACID-SYN|PRPP-PWY
MODELSEED_PATHWAY: Scenario:Histidine Biosynthesis/PRPP to Histidine and AICAR
REFERENCES: null
- H2O + NAD + L-Histidinal <-> NADH + 2 H+ + L-Histidine in the cytosol. L-Histidinal:NAD+ oxidoreductase (EC 1.1.1.23), encoded by hisD [PA4448]. PROTEIN_ASSOCIATION: HisD
PROTEIN_CLASS: 1.1.1.23
SOURCE: Opt208964
DGR: -9.8
DGR_ERROR: 1.18
KEGG: R01163
METACYC: HISTALDEHYD-RXN.c
BIGG: null
IMO1056: null
KEGG_PATHWAY: Histidine metabolism
METACYC_PATHWAY: Amino-Acid-Biosynthesis|Biosynthesis|HISTIDINE-SYN|HISTSYN-PWY|IND-AMINO-ACID-SYN|PRPP-PWY
MODELSEED_PATHWAY: Scenario:Histidine Biosynthesis/PRPP to Histidine and AICAR
REFERENCES: null
- NH3 + Urocanate <-> L-Histidine in the cytosol. L-Histidine ammonia-lyase (EC 4.3.1.3), encoded by (PA5093) or (hutH [PA5098]). PROTEIN_ASSOCIATION: PA5093 or HutH
PROTEIN_CLASS: 4.3.1.3
SOURCE: iMO1056|Opt208964
DGR: -0.19
DGR_ERROR: 0.89
KEGG: R01168
METACYC: HISTIDINE-AMMONIA-LYASE-RXN.c
BIGG: HISD|HISD1r
IMO1056: HISD1r
KEGG_PATHWAY: Histidine metabolism
METACYC_PATHWAY: Amino-Acid-Degradation|Degradation|HISDEG-PWY|HISHP-PWY|HISTIDINE-DEG|PWY-5028|PWY-5030
MODELSEED_PATHWAY: Scenario:Histidine Degradation/Histidine to Glutamate
REFERENCES: null
- D-erythro-imidazol-glycerol-phosphate -> H2O + imidazole acetol-phosphate in the cytosol. D-erythro-1-(Imidazol-4-yl)glycerol 3-phosphate hydro-lyase (EC 4.2.1.19), encoded by hisB [PA5143]. PROTEIN_ASSOCIATION: HisB
PROTEIN_CLASS: 4.2.1.19
SOURCE: iMO1056|Opt208964
DGR: -10.63
DGR_ERROR: 0.67
KEGG: R03457
METACYC: IMIDPHOSDEHYD-RXN.c
BIGG: IGPDH
IMO1056: IGPDH
KEGG_PATHWAY: Histidine metabolism
METACYC_PATHWAY: Amino-Acid-Biosynthesis|Biosynthesis|HISTIDINE-SYN|HISTSYN-PWY|IND-AMINO-ACID-SYN|PRPP-PWY
MODELSEED_PATHWAY: Scenario:Histidine Biosynthesis/PRPP to Histidine and AICAR
REFERENCES: null
- H2O + Urocanate <-> 4-Imidazolone-5-propanoate in the cytosol. 4,5-Dihydro-4-oxo-5-imidazolepropanoate hydro-lyase (EC 4.2.1.49), encoded by hutU [PA5100]. PROTEIN_ASSOCIATION: HutU
PROTEIN_CLASS: 4.2.1.49
SOURCE: iMO1056|Opt208964
DGR: 12.3
DGR_ERROR: 1.1
KEGG: R02914
METACYC: UROCANATE-HYDRATASE-RXN.c
BIGG: URCN
IMO1056: URCN
KEGG_PATHWAY: Histidine metabolism
METACYC_PATHWAY: Amino-Acid-Degradation|Degradation|HISDEG-PWY|HISHP-PWY|HISTIDINE-DEG|PWY-5028|PWY-5030
MODELSEED_PATHWAY: Scenario:Histidine Degradation/Histidine to Glutamate
REFERENCES: null
- H2O + 4-Imidazolone-5-propanoate -> N-Formimino-L-glutamate in the cytosol. 4-imidazolone-5-propanoate amidohydrolase (EC 3.5.2.7), encoded by hutI [PA5092]. PROTEIN_ASSOCIATION: HutI
PROTEIN_CLASS: 3.5.2.7
SOURCE: iMO1056|Opt208964
DGR: -4.65
DGR_ERROR: 1.79
KEGG: R02288
METACYC: IMIDAZOLONEPROPIONASE-RXN.c
BIGG: IZPN
IMO1056: IZPN
KEGG_PATHWAY: Histidine metabolism
METACYC_PATHWAY: Amino-Acid-Degradation|Degradation|HISDEG-PWY|HISHP-PWY|HISTIDINE-DEG|PWY-5028|PWY-5030
MODELSEED_PATHWAY: Scenario:Histidine Degradation/Histidine to Glutamate
REFERENCES: null
- H2O + N-Formimino-L-glutamate -> L-Glutamate + Formamide in the cytosol. N-Formimino-L-glutamate formiminohydrolase (EC 3.5.3.8), encoded by (PA3175) or (hutG [PA5091]). PROTEIN_ASSOCIATION: PA3175 or HutG
PROTEIN_CLASS: 3.5.3.8
SOURCE: iMO1056|Opt208964
DGR: 21.38
DGR_ERROR: 1.59
KEGG: R02285
METACYC: FORMIMINOGLUTAMASE-RXN.c
BIGG: FGLU
IMO1056: FGLU
KEGG_PATHWAY: Histidine metabolism
METACYC_PATHWAY: Amino-Acid-Degradation|Degradation|HISDEG-PWY|HISTIDINE-DEG
MODELSEED_PATHWAY: Scenario:Histidine Degradation/Histidine to Glutamate
REFERENCES: null
- H2O + N-Formimino-L-glutamate <-> NH3 + N-Formyl-L-glutamate in the cytosol. N-Formimino-L-glutamate iminohydrolase (EC 3.5.3.13), encoded by PA5106. PROTEIN_ASSOCIATION: PA5106
PROTEIN_CLASS: 3.5.3.13
SOURCE: iMO1056|Opt208964
DGR: 2.82
DGR_ERROR: 1.57
KEGG: R02286
METACYC: null
BIGG: FORGLUIH|FORMD
IMO1056: FORMD
KEGG_PATHWAY: Histidine metabolism
METACYC_PATHWAY: null
MODELSEED_PATHWAY: Scenario:Histidine Degradation/Histidine to Glutamate
REFERENCES: null
- H2O + N-Formyl-L-glutamate -> L-Glutamate + Formate in the cytosol. N-Formyl-L-glutamate amidohydrolase (EC 3.5.1.68), encoded by hutG [PA5091]. PROTEIN_ASSOCIATION: HutG
PROTEIN_CLASS: 3.5.1.68
SOURCE: Opt208964
DGR: 0.74
DGR_ERROR: 0.98
KEGG: R00525
METACYC: null
BIGG: NFORGLUAH
IMO1056: null
KEGG_PATHWAY: Histidine metabolism|Glyoxylate and dicarboxylate metabolism
METACYC_PATHWAY: null
MODELSEED_PATHWAY: Scenario:Histidine Degradation/Histidine to Glutamate
REFERENCES: null
- H2O + O2 + Histamine -> NH3 + H2O2 + Imidazole acetaldehyde in the cytosol. Histamine:oxygen oxidoreductase(deaminating) (EC 1.4.3.22), encoded by PA4548. PROTEIN_ASSOCIATION: PA4548
PROTEIN_CLASS: 1.4.3.-
SOURCE: Curation
DGR: -24.02
DGR_ERROR: 1.04
KEGG: R02150
METACYC: RXN-9600.c
BIGG: null
IMO1056: null
KEGG_PATHWAY: Histidine metabolism
METACYC_PATHWAY: Histamine degradation
MODELSEED_PATHWAY: null
REFERENCES: null
- NADH + O2 + H+ + 4-Imidazoleacetate -> H2O + NAD + Imidazolone acetate in the cytosol. imidazole-4-acetate,NADH:oxygen oxidoreductase (5-hydroxylating) (EC 1.14.13.5), no gene assigned. PMID 390101. PROTEIN_ASSOCIATION: null
PROTEIN_CLASS: 1.14.13.5
SOURCE: Curation
DGR: -109.35
DGR_ERROR: 1.29
KEGG: R04066
METACYC: IMIDAZOLEACETATE-4-MONOOXYGENASE-RXN.c
BIGG: null
IMO1056: null
KEGG_PATHWAY: Histidine metabolism
METACYC_PATHWAY: null
MODELSEED_PATHWAY: null
REFERENCES: PMID:390101
- H2O + Imidazolone acetate -> N-Formimino-L-aspartate in the cytosol. rxn02942 (EC 3.5.2.-), no gene assigned. PROTEIN_ASSOCIATION: null
PROTEIN_CLASS: 3.5.2.-
SOURCE: Curation
DGR: 4.65
DGR_ERROR: 1.79
KEGG: R04214
METACYC: null
BIGG: null
IMO1056: null
KEGG_PATHWAY: Histidine metabolism
METACYC_PATHWAY: null
MODELSEED_PATHWAY: null
REFERENCES: null
- H2O + N-Formimino-L-aspartate -> NH3 + N-Formyl-L-aspartate in the cytosol. N-Formimino-L-aspartate iminohydrolase (EC 3.5.3.5), no gene assigned. PROTEIN_ASSOCIATION: null
PROTEIN_CLASS: 3.5.3.5
SOURCE: Curation
DGR: 2.82
DGR_ERROR: 1.57
KEGG: R03188
METACYC: FORMIMINOASPARTATE-DEIMINASE-RXN.c
BIGG: null
IMO1056: null
KEGG_PATHWAY: Histidine metabolism
METACYC_PATHWAY: null
MODELSEED_PATHWAY: null
REFERENCES: null
- H2O + N-Formyl-L-aspartate -> L-Aspartate + Formate in the cytosol. N-Formyl-L-aspartate amidohydrolase (EC 3.5.1.15, 3.5.1.8), no gene assigned. PROTEIN_ASSOCIATION: null
PROTEIN_CLASS: 3.5.1.8|3.5.1.15
SOURCE: Curation
DGR: 0.74
DGR_ERROR: 0.98
KEGG: R00526
METACYC: FORMYLASPARTATE-DEFORMYLASE-RXN.c
BIGG: null
IMO1056: null
KEGG_PATHWAY: Histidine metabolism
METACYC_PATHWAY: null
MODELSEED_PATHWAY: null
REFERENCES: null

Genes: hutG, hisG, PA4939, hisD, PA5093, hutH, PA3175, PA5106, hutI, hutU, PA0006, PA2531, hisC2, hisC1, hisB, hisE, hisI, hisF2, hisH2, hisF1, hisH1, hisA, PA4548